Glycolysis / Gluconeogenesis in an organism or community that the file does not name
Subsystem of SRR9275386.asm1 (Gibbons-Lab/2021_microbiome_course_data), a genome-scale metabolic model of an organism or community that the file does not name. It holds 29 reactions and 45 genes.
The model file names no subsystems; reactions are grouped by the subsystem or pathway that their identifiers have in BiGG, VMH, KEGG or MetaCyc, so a group may be only a fragment of its pathway.

1. Alcohol dehydrogenase (ethanol, NADP), EC 1.1.1.1, 1.1.1.184, 1.1.1.2, 1.1.1.21, 1.1.1.71
   Ethanol + NADP+ <-> Acetaldehyde + H+ + NADPH  (cytosol)
   Genes: k141_249_67 or k141_28_20

2. Enolase, EC 4.2.1.11
   D-Glycerate 2-phosphate <-> H2O + Phosphoenolpyruvate  (cytosol)
   Genes: k141_210_30

3. Pyruvate kinase, EC 2.7.1.40
   ADP + H+ + Phosphoenolpyruvate -> ATP + Pyruvate  (cytosol)
   Genes: k141_169_76 or k141_39_48

4. L-lactate dehydrogenase, EC 1.1.1.27
   L-Lactate + NAD+ <-> H+ + NADH + Pyruvate  (cytosol)
   Genes: k141_3_59

5. Pyruvate dehydrogenase, EC 1.2.1.51, 1.2.4.1, 1.8.1.4, 2.3.1.12
   CoA + NAD+ + Pyruvate -> Acetyl-CoA + CO2 + NADH  (cytosol)
   Genes: k141_169_141 or (k141_169_141 and k141_182_75)

6. Pyruvate-ferredoxin oxidoreductase, EC 1.2.7.1, 1.2.7.11
   CoA + 2 Oxidized ferredoxin + Pyruvate -> Acetyl-CoA + CO2 + 2 Reduced ferredoxin + H+  (cytosol)
   Genes: k141_28_38 or (k141_141_115 and k141_141_117 and k141_141_118 and k141_28_38)

7. Glucose-1-phosphatase, EC 3.1.3.10
   D-Glucose 1-phosphate + H2O -> D-Glucose + Phosphate  (cytosol)
   Genes: k141_123_52

8. Aldose 1-epimerase (glucose)
   D-Glucose (glc__bD_c) <-> D-Glucose (glc__D_c)  (cytosol)
   Genes: k141_141_100

9. GalMr_2
   Alpha D-glucose <-> D-Glucose  (cytosol)
   Genes: k141_28_52

10. Hexokinase (D-glucose:ATP), EC 2.7.1.1, 2.7.1.2
   ATP + D-Glucose -> ADP + D-Glucose 6-phosphate + H+  (cytosol)
   Genes: k141_17_21 or k141_218_72

11. Glucose-6-phosphate isomerase, EC 5.3.1.9
   D-Glucose 6-phosphate <-> D-Fructose 6-phosphate  (cytosol)
   Genes: k141_218_65

12. Fructose 6-phosphate aldolase, EC 4.1.2
   D-Fructose 6-phosphate <-> Dihydroxyacetone + Glyceraldehyde 3-phosphate  (cytosol)
   Genes: k141_145_57

13. Fructose-bisphosphate aldolase, EC 4.1.2.13
   D-Fructose 1,6-bisphosphate <-> Dihydroxyacetone phosphate + Glyceraldehyde 3-phosphate  (cytosol)
   Genes: k141_202_21 or k141_213_130

14. Triose-phosphate isomerase, EC 5.3.1.1
   Dihydroxyacetone phosphate <-> Glyceraldehyde 3-phosphate  (cytosol)
   Genes: k141_213_90 or k141_6_62

15. Glyceraldehyde-3-phosphate dehydrogenase, EC 1.2.1.12, 1.2.1.59
   Glyceraldehyde 3-phosphate + NAD+ + Phosphate <-> 3-Phospho-D-glyceroyl phosphate + H+ + NADH  (cytosol)
   Genes: k141_86_14

16. Phosphoglycerate kinase, EC 2.7.2.3
   3-Phospho-D-glycerate + ATP <-> 3-Phospho-D-glyceroyl phosphate + ADP  (cytosol)
   Genes: k141_213_90

17. GD3P2
   Glyceraldehyde 3-phosphate + H2O + NADP+ -> 3-Phospho-D-glycerate + 2 H+ + NADPH  (cytosol)
   Genes: k141_183_59

18. Phosphoglycerate mutase, EC 5.4.2.1, 5.4.2.11, 5.4.2.12
   D-Glycerate 2-phosphate <-> 3-Phospho-D-glycerate  (cytosol)
   Genes: k141_178_65 or k141_178_91 or k141_208_138 or k141_213_129 or k141_213_26

19. Glucose 6 phosphate isomerase, EC 5.3.1.9
   Beta D glucose 6 phosphate <-> D-Fructose 6-phosphate  (cytosol)
   Genes: k141_218_65

20. Phosphofructokinase, EC 2.7.1.11
   ATP + D-Fructose 6-phosphate -> ADP + D-Fructose 1,6-bisphosphate + H+  (cytosol)
   Genes: k141_104_3 or k141_169_66 or k141_187_120 or k141_187_83 or k141_213_126 or (k141_187_83 and k141_213_126)

21. Fructose-bisphosphatase, EC 3.1.3.11
   D-Fructose 1,6-bisphosphate + H2O -> D-Fructose 6-phosphate + Phosphate  (cytosol)
   Genes: k141_123_52 or k141_145_68 or k141_182_26 or k141_206_134

22. Glucose-6-phosphateisomerase,glycosome
   Alpha-D-glucose 6 phosphate <-> D-Fructose 6-phosphate  (cytosol)
   Genes: k141_218_65

23. Glycine-cleavage complex, EC 1.8.1.4
   Dihydrolipolprotein H2S2X + NAD+ -> H+ + Lipoylprotein S2X + NADH  (cytosol)
   Genes: k141_169_141 or (k141_169_141 and k141_209_12 and k141_88_27)

24. Glucose-1-phosphate adenylyltransferase, EC 2.7.7.27
   ATP + D-Glucose 1-phosphate + H+ -> ADPglucose + Diphosphate  (cytosol)
   Genes: k141_121_49

25. Glucokinase/hexokinase (glc-A)
   ATP + Alpha D-glucose -> ADP + Alpha-D-glucose 6 phosphate + H+  (cytosol)
   Genes: k141_218_72

26. Phosphoglucomutase, EC 5.4.2.2, 5.4.2.5
   D-Glucose 1-phosphate <-> Alpha-D-glucose 6 phosphate  (cytosol)
   Genes: k141_28_54

27. Phosphoenolpyruvate carboxykinase (GTP), EC 4.1.1.32
   GTP + Oxaloacetate -> CO2 + GDP + Phosphoenolpyruvate  (cytosol)
   Genes: k141_169_8

28. 1,4-alpha-glucan branching enzyme (glycogen -> bglycogen), EC 2.4.1.18
   Glycogen C6H10O5 -> Branching glycogen  (cytosol)
   Genes: k141_145_71

29. Glycogen debranching enzyme (bglycogen -> glycogen), EC 2.4.1.18
   Branching glycogen -> Glycogen C6H10O5  (cytosol)
   Genes: k141_217_89